Cardiolipin Biosynthesis CL(20:3(11Z,14Z,17Z)/18:0/20:4(5Z,8Z,11Z,14Z)/16:1(9Z)) (SMP0238469)

Organism: Homo sapiens
Category: Metabolite Pathway / Metabolic

Summary:
Cardiolipin (CL) is an important component of the inner mitochondrial membrane where it constitutes about 20% of the total lipid composition. It is essential for the optimal function of numerous enzymes that are involved in mitochondrial energy metabolism (Wikipedia). Cardiolipin biosynthesis occurs mainly in the mitochondria, but there also exists an alternative synthesis route for CDP-diacylglycerol that takes place in the endoplasmic reticulum. This second route may supplement this pathway. All membrane-localized enzymes are coloured dark green in the image. First, dihydroxyacetone phosphate (or glycerone phosphate) from glycolysis is used by the cytosolic enzyme glycerol-3-phosphate dehydrogenase [NAD(+)] to synthesize sn-glycerol 3-phosphate. Second, the mitochondrial outer membrane enzyme glycerol-3-phosphate acyltransferase esterifies an acyl-group to the sn-1 position of sn-glycerol 3-phosphate to form 1-acyl-sn-glycerol 3-phosphate (lysophosphatidic acid or LPA). Third, the enzyme 1-acyl-sn-glycerol-3-phosphate acyltransferase converts LPA into phosphatidic acid (PA or 1,2-diacyl-sn-glycerol 3-phosphate) by esterifying an acyl-group to the sn-2 position of the glycerol backbone. PA is then transferred to the inner mitochondrial membrane to continue cardiolipin synthesis. Fourth, magnesium-dependent phosphatidate cytidylyltransferase catalyzes the conversion of PA into CDP-diacylglycerol. Fifth, CDP-diacylglycerol--glycerol-3-phosphate 3-phosphatidyltransferase synthesizes phosphatidylglycerophosphate (PGP). Sixth, phosphatidylglycerophosphatase and protein-tyrosine phosphatase dephosphorylates PGP to form phosphatidylglycerol (PG). Last, cardiolipin synthase catalyzes the synthesis of cardiolipin by transferring a phosphatidyl group from a second CDP-diacylglycerol to PG. It requires a divalent metal cation cofactor.

Proteins:
Glycerol-3-phosphate dehydrogenase [NAD(+)], cytoplasmic (GPD1, P21695); 1-Acyl-sn-glycerol-3-phosphate acyltransferase epsilon (AGPAT5, Q9NUQ2); Phosphatidate cytidylyltransferase 2 (CDS2, O95674); CDP-diacylglycerol--glycerol-3-phosphate 3-phosphatidyltransferase, mitochondrial (PGS1, Q32NB8); Phosphatidylglycerophosphatase and protein-tyrosine phosphatase 1 (PTPMT1, Q8WUK0); Cardiolipin synthase (CRLS1, Q9UJA2); Glycerol-3-phosphate acyltransferase

Genes in the diagram:
GPAM

Metabolites:
CDP-DG(20:4(5Z,8Z,11Z,14Z)/16:1(9Z)); Coenzyme A; Cytidine monophosphate; Cytidine triphosphate; Dihydroxyacetone phosphate; Eicosatrienoyl-CoA; Glycerol 3-phosphate; Hydrogen Ion; NAD; NADH; PG(16:0/16:0); Phosphate; Pyrophosphate; Stearoyl-CoA; Water

Reactions among these elements:
1. Dihydroxyacetone phosphate + NADH => Glycerol 3-phosphate + NAD; catalyst: Glycerol-3-phosphate dehydrogenase [NAD(+)], cytoplasmic (GPD1)

References:
PMID 16678169, PMID 21173190, PMID 22409430, PMID 18238778, PMID 24549054, PMID 7772607, PMID 14702039, PMID 17974005